A KEGG organism pathway
Organism: Stutzerimonas stutzeri DSM 10701 (Prokaryotes > Bacteria > other Gammaproteobacteria > Stutzerimonas)
Projected from a reference pathway through KEGG orthologs, so not all of it need apply to this organism.

Reactions
- UDP-glucose <=> UDP-glucuronate. UDP-glucose + H2O + 2 NAD+ <=> UDP-glucuronate + 2 NADH + 2 H+ (R00286, EC 1.1.1.22). Catalysed by UDPglucose 6-dehydrogenase: PSJM300_05375.
- D-Xylulose <=> D-Xylulose 5-phosphate. ATP + D-Xylulose <=> ADP + D-Xylulose 5-phosphate (R01639, EC 2.7.1.17). Catalysed by xylulokinase: PSJM300_09380.
- D-Glucose 1-phosphate => UDP-glucose. UTP + D-Glucose 1-phosphate <=> Diphosphate + UDP-glucose (R00289, EC 2.7.7.9). Catalysed by UTP--glucose-1-phosphate uridylyltransferase: PSJM300_09770.
- 2,5-Dioxopentanoate => 2-Oxoglutarate. 2,5-Dioxopentanoate + NAD+ + H2O <=> 2-Oxoglutarate + NADH + H+ (R11768, EC 1.2.1.-). Catalysed by alpha-ketoglutaric semialdehyde dehydrogenase: PSJM300_10070.
- D-Ribulose 5-phosphate <=> D-Xylulose 5-phosphate (R01529, EC 5.1.3.1). Catalysed by ribulose-phosphate 3-epimerase: PSJM300_03355.

The pathway described above: Pentose and glucuronate interconversions - Stutzerimonas stutzeri DSM 10701
KEGG pathway psj00040
Class: Metabolism > Carbohydrate metabolism
